Lactobacillus nagelii DSM 13675 (Tjmoutinho/Lactobacillus): Glycerophospholipid metabolism
Organism: Liquorilactobacillus nagelii DSM 13675
10 reactions and 10 genes.
The model file names no subsystems; reactions are grouped by the subsystem or pathway that their identifiers have in BiGG, VMH, KEGG or MetaCyc, so a group may be only a fragment of its pathway.

1. sn-Glycero-3-phosphocholine glycerophosphohydrolase, EC 3.1.4.2, 3.1.4.46
   H2O + Glycerophosphocholine -> H+ + Glycerol-3-phosphate + Choline  (cytosol)
   Genes: 1122150_._3_._peg_._2397

2. sn-Glycerol-3-phosphate:NADP+ 2-oxidoreductase, EC 1.1.1.94
   NADP + Glycerol-3-phosphate <-> NADPH + H+ + Glycerone-phosphate  (cytosol)
   Genes: 1122150_._3_._peg_._2087 or 1122150_._3_._peg_._2087

3. sn-Glycerol-3-phosphate:NAD+ 2-oxidoreductase, EC 1.1.1.8, 1.1.1.94
   NAD + Glycerol-3-phosphate <-> NADH + H+ + Glycerone-phosphate  (cytosol)
   Genes: 1122150_._3_._peg_._2087 or 1122150_._3_._peg_._2087

4. Acyl-CoA:glycerone-phosphate O-acyltransferase, EC 2.3.1.42
   Glycerone-phosphate + Acyl-CoA <-> CoA + Acylglycerone phosphate  (cytosol)
   Genes: 1122150_._3_._peg_._1284 or 1122150_._3_._peg_._521

5. sn-Glycerol-3-phosphate:(acceptor) 2-oxidoreductase, EC 1.1.5.3, 1.1.99.5
   FAD + H+ + Glycerol-3-phosphate <-> Glycerone-phosphate + FADH2  (cytosol)
   Genes: 1122150_._3_._peg_._2376

6. sn-Glycero-3-phosphoethanolamine glycerophosphohydrolase, EC 3.1.4.2, 3.1.4.46
   H2O + Glycerophosphoethanolamine <-> H+ + Glycerol-3-phosphate + Aminoethanol  (cytosol)
   Genes: 1122150_._3_._peg_._2397

7. CTP:sn-glycerol-3-phosphate cytidylyltransferase, EC 2.7.7.39
   CTP + Glycerol-3-phosphate <-> PPi + CDPglycerol  (cytosol)
   Genes: 1122150_._3_._peg_._2152 or 1122150_._3_._peg_._356

8. ethanolamine ammonia-lyase (acetaldehyde-forming), EC 4.3.1.7
   Aminoethanol <-> NH3 + Acetaldehyde  (cytosol)
   Genes: 1122150_._3_._peg_._156

9. ATP:choline phosphotransferase, EC 2.7.1.32
   ATP + Choline <-> ADP + H+ + Phosphocholine  (cytosol)
   Genes: 1122150_._3_._peg_._990

10. CTP:ethanolamine-phosphate cytidylyltransferase, EC 2.7.7.14
   CTP + Phosphoethanolamine <-> PPi + CDPethanolamine  (cytosol)
   Genes: 1122150_._3_._peg_._203